A KEGG organism pathway
Organism: Aliivibrio fischeri ES114 (Prokaryotes > Bacteria > other Gammaproteobacteria > Aliivibrio)
Projected from a reference pathway through KEGG orthologs, so not all of it need apply to this organism.

Reactions:
D-Glucose 1-phosphate => UDP-glucose. UTP + D-Glucose 1-phosphate <=> Diphosphate + UDP-glucose (R00289, EC 2.7.7.9). Catalysed by UTP--glucose-1-phosphate uridylyltransferase: galU (VF_0342).
5-Dehydro-4-deoxy-D-glucuronate <=> (4S)-4,6-Dihydroxy-2,5-dioxohexanoate (R04383, EC 5.3.1.17). Catalysed by 4-deoxy-L-threo-5-hexosulose-uronate ketol-isomerase: kduI (VF_A0998).
2-Dehydro-3-deoxy-D-gluconate <=> (4S)-4,6-Dihydroxy-2,5-dioxohexanoate. 2-Dehydro-3-deoxy-D-gluconate + NAD+ <=> (4S)-4,6-Dihydroxy-2,5-dioxohexanoate + NADH + H+ (R01542, EC 1.1.1.127). Catalysed by 2-dehydro-3-deoxy-D-gluconate 5-dehydrogenase: kduD (VF_A0997).
D-Ribulose 5-phosphate <=> D-Xylulose 5-phosphate (R01529, EC 5.1.3.1). Catalysed by ribulose-phosphate 3-epimerase: rpe (VF_2288).

The pathway described above: Pentose and glucuronate interconversions - Aliivibrio fischeri ES114
KEGG pathway vfi00040
Class: Metabolism > Carbohydrate metabolism
